One subsystem of AGORA2 Bacteroides vulgatus ERR2230128, a genome-scale metabolic model of Bacteroides vulgatus ERR2230128, version 2.01: 4 reactions.

- ATP [cytosol] + H2O [cytosol] + potassium [periplasm] -> ADP [cytosol] + H+ [periplasm] + potassium [cytosol] + phosphate [cytosol]. H+/K+ Gastric/Non-Gastric P-ATPase And ABC ATPase, periplasmatic (EC 3.6.3.10, 3.6.3.12), no gene assigned.
- 2 H2O + Kestose (2 fru, 1 glc inulin-type fructo-oligosaccharide) -> 2 D-Fructose + D-glucose in the periplasm. Beta-2-1 fructan degradation, extracellular, periplasmatic, no gene assigned.
- 4 H2O + Kestopentaose (4 fru, 1 glc inulin-type fructo-oligosaccharide) -> 4 D-Fructose + D-glucose in the periplasm. Beta-2-1 fructan degradation, extracellular, periplasmatic, no gene assigned.
- 3 H2O + Kestotetraose (3 fru, 1 glc inulin-type fructo-oligosaccharide) -> 3 D-Fructose + D-glucose in the periplasm. Beta-2-1 fructan degradation, extracellular, periplasmatic, no gene assigned.

Subsystem: Drug metabolism